# Cardiolipin Biosynthesis CL(18:1(11Z)/18:0/20:4(5Z,8Z,11Z,14Z)/20:4(5Z,8Z,11Z,14Z)) (SMP0070420, PW071436)

Organism: Mus musculus
Category: Metabolic
Propagated by homology from PW029401

## Summary
Cardiolipin (CL) is an important component of the inner mitochondrial membrane where it constitutes about 20% of the total lipid composition. It is essential for the optimal function of numerous enzymes that are involved in mitochondrial energy metabolism (Wikipedia). Cardiolipin biosynthesis occurs mainly in the mitochondria, but there also exists an alternative synthesis route for CDP-diacylglycerol that takes place in the endoplasmic reticulum. This second route may supplement this pathway. All membrane-localized enzymes are coloured dark green in the image. First, dihydroxyacetone phosphate (or glycerone phosphate) from glycolysis is used by the cytosolic enzyme glycerol-3-phosphate dehydrogenase [NAD(+)] to synthesize sn-glycerol 3-phosphate. Second, the mitochondrial outer membrane enzyme glycerol-3-phosphate acyltransferase esterifies an acyl-group to the sn-1 position of sn-glycerol 3-phosphate to form 1-acyl-sn-glycerol 3-phosphate (lysophosphatidic acid or LPA). Third, the enzyme 1-acyl-sn-glycerol-3-phosphate acyltransferase converts LPA into phosphatidic acid (PA or 1,2-diacyl-sn-glycerol 3-phosphate) by esterifying an acyl-group to the sn-2 position of the glycerol backbone. PA is then transferred to the inner mitochondrial membrane to continue cardiolipin synthesis. Fourth, magnesium-dependent phosphatidate cytidylyltransferase catalyzes the conversion of PA into CDP-diacylglycerol. Fifth, CDP-diacylglycerol--glycerol-3-phosphate 3-phosphatidyltransferase synthesizes phosphatidylglycerophosphate (PGP). Sixth, phosphatidylglycerophosphatase and protein-tyrosine phosphatase dephosphorylates PGP to form phosphatidylglycerol (PG). Last, cardiolipin synthase catalyzes the synthesis of cardiolipin by transferring a phosphatidyl group from a second CDP-diacylglycerol to PG. It requires a divalent metal cation cofactor.

## Reactions
1. NADH + Dihydroxyacetone phosphate + Hydrogen Ion => NAD + Glycerol 3-phosphate; catalysed by Glycerol-3-phosphate dehydrogenase [NAD(+)], cytoplasmic (Gpd1)
2. Glycerol 3-phosphate + cis-Vaccenoyl-CoA => Coenzyme A + LPA(18:1(11Z)/0:0); catalysed by Glycerol-3-phosphate acyltransferase 1, mitochondrial (Gpam)
3. Stearoyl-CoA + LPA(18:1(11Z)/0:0) => Coenzyme A + PA(18:1(11Z)/18:0); catalysed by 1-acyl-sn-glycerol-3-phosphate acyltransferase epsilon (Agpat5)
4. Transport: PA(18:1(11Z)/18:0) [Mitochondrial Outer Membrane] => PA(18:1(11Z)/18:0) [Mitochondrial Inner Membrane]
5. Cytidine triphosphate + PA(18:1(11Z)/18:0) => CDP-DG(18:1(11Z)/18:0) + Pyrophosphate; catalysed by Phosphatidate cytidylyltransferase 2 (Cds2); EC 2.7.7.41
6. CDP-DG(18:1(11Z)/18:0) + Glycerol 3-phosphate => Cytidine monophosphate + PGP(18:1(11Z)/18:0); catalysed by CDP-diacylglycerol--glycerol-3-phosphate 3-phosphatidyltransferase, mitochondrial (Pgs1); EC 2.7.8.5
7. Water + PGP(18:1(11Z)/18:0) => Phosphate + PG(18:1(11Z)/18:0); catalysed by Phosphatidylglycerophosphatase and protein-tyrosine phosphatase 1 (Ptpmt1)
8. CDP-DG(20:4(5Z,8Z,11Z,14Z)/20:4(5Z,8Z,11Z,14Z)) + PG(18:1(11Z)/18:0) => Cytidine monophosphate + CL(18:1(11Z)/18:0/20:4(5Z,8Z,11Z,14Z)/20:4(5Z,8Z,11Z,14Z)); catalysed by Cardiolipin synthase (CMP-forming) (Crls1)

## Linked pathways
Glycolysis via Dihydroxyacetone phosphate

## Proteins
Glycerol-3-phosphate acyltransferase 1, mitochondrial (Gpam, Q61586); Phosphatidylglycerophosphatase and protein-tyrosine phosphatase 1 (Ptpmt1, Q66GT5); CDP-diacylglycerol--glycerol-3-phosphate 3-phosphatidyltransferase, mitochondrial (Pgs1, Q8BHF7); Phosphatidate cytidylyltransferase 2 (Cds2, Q99L43); 1-acyl-sn-glycerol-3-phosphate acyltransferase epsilon (Agpat5, Q9D1E8); Cardiolipin synthase (CMP-forming) (Crls1, Q80ZM8); Glycerol-3-phosphate dehydrogenase [NAD(+)], cytoplasmic (Gpd1, P13707)

## Metabolites
CDP-DG(18:1(11Z)/18:0); CDP-DG(20:4(5Z,8Z,11Z,14Z)/20:4(5Z,8Z,11Z,14Z)); CL(18:1(11Z)/18:0/20:4(5Z,8Z,11Z,14Z)/20:4(5Z,8Z,11Z,14Z)); Coenzyme A; Cytidine monophosphate; Cytidine triphosphate; Dihydroxyacetone phosphate; Glycerol 3-phosphate; Hydrogen Ion; LPA(18:1(11Z)/0:0); NAD; NADH; PA(18:1(11Z)/18:0); PG(18:1(11Z)/18:0); PGP(18:1(11Z)/18:0); Phosphate; Pyrophosphate; Stearoyl-CoA; Water; cis-Vaccenoyl-CoA

## References
PMID 22409430